AGORA2 Salmonella enterica subsp enterica serovar Agona str 73 H 09, a genome-scale metabolic model of Salmonella enterica subsp enterica serovar Agona str 73 H 09: subsystems with one or two reactions

Chlorocyclohexane and chlorobenzene degradation
- 2-Chloro-cis,cis-muconate + H+ ⇌ Hydrochloric Acid + trans-4-Carboxymethylenebut-2-en-4-olide in the cytosol. 2-chloro-2,5-dihydro-5-oxofuran-2-acetate lyase (decyclizing), encoded by WP_001129708.1.
- 2-Chloro-2,5-dihydro-5-oxofuran-2-acetate ⇌ 3-Chloro-cis,cis-muconate + H+ in the cytosol. (2R)-2-chloro-2,5-dihydro-5-oxofuran-2-acetate lyase (ring-opening), encoded by WP_001129708.1.

Toluene degradation
- (Hydroxymethylphenyl)succinyl-CoA + NAD+ ⇌ Benzoylsuccinyl-CoA + H+ + NADH in the cytosol. (3S)-3-Hydroxyacyl-CoA:NAD+ oxidoreductase, encoded by SA73_RS25260 or SA73_RS07730.
- 4-Methylmuconolactone ⇌ 3-Methylmuconolactone in the cytosol. 4-Carboxymethyl-4-methylbut-2-en-1,4-olide methylmutase, encoded by WP_000098736.1.

Carbon fixation pathways in prokaryotes
- 3-hydroxypropanoyl-CoA(4-) ⇌ H2O + acryloyl-CoA(4-) in the cytosol. 3-Hydroxypropionyl-CoA hydro-lyase, encoded by (SA73_RS07730 or SA73_RS25260) or (SA73_RS17280 or WP_001069128.1).

alpha-Linolenic acid metabolism
- 8-[(1R,2R)-3-Oxo-2-{(Z)-pent-2-enyl}cyclopentyl]octanoate + NADP+ ⇌ 9(S),13(S)-12-Oxo-PDA + H+ + NADPH in the cytosol. 8-[(1R,2R)-3-oxo-2-{(Z)-pent-2-enyl}cyclopentyl]octanoate:NADP+ 4-oxidoreductase, encoded by WP_000814346.1.

Glycine, serine and threonine metabolism
- 2-Aminobut-2-enoate + H2O ⇌ 2-Oxobutanoate + Ammonium in the cytosol. 2-Aminobut-2-enoate aminohydrolase (spontaneous), encoded by SA73_RS16825.

Phosphonate and phosphinate metabolism
- (2-Aminoethyl)phosphonate + Pyruvate → L-alanine + Phosphonoacetaldehyde in the cytosol. 2 aminoethylphosphonate pyruvate transaminase (EC 2.6.1.37), encoded by SA73_RS10835.

Atrazine degradation
- Biuret + H2O ⇌ Allophanate + Ammonium in the cytosol. biuret amidohydrolase, encoded by SA73_RS28000 or WP_000114987.1.
- Biuret + H2O + H+ ⇌ CO2 + Ammonium + Urea in the cytosol. Biuret amidohydrolase, encoded by SA73_RS28000 or WP_000114987.1.

Transport, extracellular
- Benzamide [extracellular space] ⇌ Benzamide [periplasm]. Benzamide diffusion extracellular to periplasm, no gene assigned.

Benzoate degradation
- cis-1,2-dihydroxycyclohexa-3,5-diene-1-carboxylate + NAD+ → Catechol + CO2 + H+ + NADH in the cytosol. 1,2-dihydrodihydroxybenzoate dehydrogenase (EC 1.3.1.25), encoded by WP_001112174.1.
- 4-Carboxy-2-hydroxymuconate semialdehyde + H2O ⇌ 4-Carboxy-2-oxo-4-pentenoate + Formate + H+ in the cytosol. 4-Carboxy-2-hydroxymuconate semialdehyde Hydrolase, encoded by WP_001098923.1 or SA73_RS22930.

C5-branched dibasic acid metabolism
- (3S)-Citryl-CoA ⇌ Acetyl-CoA + H+ + Oxaloacetate in the cytosol. (3S)-citryl-CoA oxaloacetate-lyase (acetyl-CoA-forming), encoded by WP_000478653.1 or SA73_RS22275.

Oxidative phosphorylation
- 2 Ferrocytochrome C + Hydrogen peroxide + 2 H+ → 2 Ferricytochrome c + 2 H2O in the cytosol. Cytochrome c peroxidase (EC 1.11.1.5), encoded by WP_000724476.1.
- H2O + Diphosphate → H+ + 2 phosphate in the cytosol. Inorganic Diphosphatase (EC 3.6.1.1), encoded by (SA73_RS27015 or WP_000055079.1) or WP_001231950.1.

Biosynthesis of siderophore group nonribosomal peptides
- H2O + Isochorismate → 2,3-Dihydro-2,3-dihydroxybenzoate + Pyruvate in the cytosol. isochorismatase (EC 3.3.2.1), encoded by SA73_RS10075 or WP_001007164.1.
- 2,3-Dihydro-2,3-dihydroxybenzoate + NAD+ ⇌ 2,3-Dihydroxybenzoate + H+ + NADH in the cytosol. 2,3-dihydro-2,3-dihydroxybenzoate dehydrogenase (EC 1.3.1.28), encoded by SA73_RS10070.

Nicotine degradation
- 2,6-Dihydroxypseudooxynicotine + H2O ⇌ 2,6-Dihydroxypyridine + 4-Methylaminobutyrate + H+ in the cytosol. 2,6-dihydroxypseudooxynicotine hydrolase, encoded by SA73_RS22930 or WP_001098923.1.
- 2,3-Dimethylmalate ⇌ Propionate + Pyruvate in the cytosol. 2,3-Dimethylmalate pyruvate-lyase, encoded by WP_000640013.1.

tRNA Charging
- L-Glutamyl-tRNA(Glu) + H+ + NADPH → L-Glutamate 1-semialdehyde + NADP+ + tRNA (Glu) in the cytosol. glutamyl-tRNA reductase (EC 1.2.1.70), encoded by SA73_RS17765 or WP_000173208.1.
- ATP + L-glutamate + tRNA (Glu) → AMP + L-Glutamyl-tRNA(Glu) + Diphosphate in the cytosol. Glutamyl-tRNA synthetase (EC 6.1.1.17), encoded by SA73_RS07855.

Inorganic ion metabolism
- Mercury + NADP+ ⇌ H+ + Hg2+ + NADPH in the cytosol. Hg:NADP+ oxidoreductase, encoded by SA73_RS23055.

Xylene degradation
- 2-Hydroxy-6-oxo-7-methylocta-2,4-dienoate + H2O ⇌ H+ + Isobutyrate, 2-Methylpropanoate + 2-Oxopent-4-enoate in the cytosol. 2-Hydroxy-6-oxo-7-methylocta-2,4-dienoate acylhydrolase, encoded by WP_001098923.1 or SA73_RS22930.
- Acetate + H+ + 2-Oxopent-4-enoate ⇌ 2-Hydroxy-6-oxo-hept-2,4-dienoate + H2O in the cytosol. 2-hydroxymuconic semi-aldehyde (m-xylene), encoded by SA73_RS22930 or WP_001098923.1.

Arachidonic acid metabolism
- 5(S)-HPETE(1-) + 2 Reduced glutathione → 5(S)-HETE + Oxidized glutathione + H2O in the cytosol. Glutathione Peroxidase (EC 1.11.1.9), encoded by SA73_RS12695 or WP_001181566.1.

Histone phosphorylation
- Protein serine ⇌ [Protein]-D-serine in the cytosol. [Protein]-L-serine epimerase, encoded by SA73_RS24480 or WP_000201803.1.
- ATP + Protein histidine → ADP + H+ + Protein N-pros-phosphohistidine in the cytosol. ATP:protein-L-histidine N(pi)-phosphotransferase, encoded by SA73_RS15190 or SA73_RS07485 or WP_000095689.1.

Limonene and pinene degradation
- cis-2-Methyl-5-isopropylhexa-2,5-dienal + H2O + NAD+ ⇌ cis-2-Methyl-5-isopropylhexa-2,5-dienoic acid + 2 H+ + NADH in the cytosol. cis-2-Methyl-5-isopropylhexa-2,5-dienal dehydrogenase, encoded by WP_001289141.1 or WP_000799940.1 or SA73_RS12855.
- H2O + NAD+ + trans-2-Methyl-5-isopropylhexa-2,5-dienal ⇌ 2 H+ + NADH + trans-2-Methyl-5-isopropylhexa-2,5-dienoic acid in the cytosol. trans-2-Methyl-5-isopropylhexa-2,5-dienal dehydrogenase, encoded by SA73_RS12855 or WP_001289141.1 or WP_000799940.1.

Naphthalene degradation
- 2-Methylnaphthalene + Fumarate → Naphthyl-2-methyl-succinic acid in the cytosol. Spore photoproduct lyase (EC 4.1.99.-), encoded by WP_001076978.1.
- Naphthyl-2-methyl-succinic acid + Succinyl-CoA ⇌ Naphthyl-2-methyl-succinyl-CoA + Succinate in the cytosol. Acetyl-CoA:acetoacetyl-CoA transferase, alpha subunit (EC 2.8.3.8) (EC 2.8.3.-), encoded by SA73_RS12615 and SA73_RS12615.

D-Arginine and D-ornithine metabolism
- Ornithine ⇌ D-ornithinium(1+) in the cytosol. Ornithine racemase, encoded by SA73_RS07730 or SA73_RS25260.

Oxalate metabolism
- ATP + CoA + H+ + oxalate(2-) ⇌ AMP + oxalyl-CoA + Diphosphate in the cytosol. Oxalate:CoA ligase (AMP-forming) (EC 6.2.1.8), encoded by WP_000153653.1 or SA73_RS22960.

Cyanoamino acid metabolism
- (Z)-Phenylacetaldehyde oxime ⇌ Benzyl cyanide + H2O in the cytosol. (Z)-phenylacetaldehyde-oxime hydro-lyase, encoded by WP_000197892.1 or SA73_RS17635 or SA73_RS20555.

Aminophosphonate metabolism
- H2O + Phosphonoacetaldehyde → Acetaldehyde + phosphate in the cytosol. phosphonoacetaldehyde hydrolase (EC 3.11.1.1), encoded by SA73_RS10830 or WP_010835041.1.

CoA catabolism
- H2O + pantetheine → cysteaminium + (R)-Pantothenate in the cytosol. (R)-Pantetheine Amidohydrolase (EC 3.5.1.92), encoded by SA73_RS21745 or WP_000368450.1.
- N-[(R)-pantothenoyl]-L-cysteinate + ATP ⇌ N-((R)-4-Phosphopantothenoyl)-L-cysteine + ADP + H+ in the cytosol. ATP:Pantothenate 4-Phosphotransferase (EC 2.7.1.33), encoded by SA73_RS24465.

Lipoate metabolism
- ATP + Lipoate ⇌ lipoyl-AMP(1-) + Diphosphate in the cytosol. RE1944 (EC 2.3.1.65), encoded by SA73_RS19975 or SA73_RS19980.

Phosphatidylinositol phosphate metabolism
- H2O + 1-phosphatidyl-1D-myo-inositol 3-phosphate(3-) ⇌ 1-phosphatidyl-1D-myo-inositol(1-) + phosphate in the cytosol. RE3270C, encoded by WP_000106854.1.

Carbon fixation in photosynthetic organisms
- H2O + Sedoheptulose 1,7-bisphosphate → phosphate + Sedoheptulose 7-phosphate in the cytosol. Sedoheptulose 1,7-bisphosphate 1-phosphohydrolase, encoded by SA73_RS23160.

Isoquinoline alkaloid biosynthesis
- S-Adenosyl-L-methionine + Phospholipid olefinic fatty acid ⇌ S-Adenosyl-L-homocysteine + H+ + Phospholipid methylene fatty acid in the cytosol. S-Adenosyl-L-methionine:unsaturated-phospholipid methyltransferase, encoded by SA73_RS25200.

Bile acid synthesis
- NAD+ + 5beta-cholestane-3alpha,7alpha,26-triol ⇌ H+ + NADH + 3alpha,7alpha-dihydroxy-5beta-cholestan-26-al in the cytosol. Alcohol Dehydrogenase Bile Acid Biosynthesis, encoded by WP_000152567.1 or WP_000864936.1 or SA73_RS17890 or SA73_RS26665 or SA73_RS18805.